Cardiolipin Biosynthesis CL(20:0/22:0/22:0/22:0) (SMP0099972, PW100995)

Organism: Drosophila melanogaster
Category: Metabolic

Description:
Cardiolipin (CL) is an important component of the inner mitochondrial membrane where it constitutes about 20% of the total lipid composition. It is essential for the optimal function of numerous enzymes that are involved in mitochondrial energy metabolism (Wikipedia). Cardiolipin biosynthesis occurs mainly in the mitochondria, but there also exists an alternative synthesis route for CDP-diacylglycerol that takes place in the endoplasmic reticulum. This second route may supplement this pathway. All membrane-localized enzymes are coloured dark green in the image. First, dihydroxyacetone phosphate (or glycerone phosphate) from glycolysis is used by the cytosolic enzyme glycerol-3-phosphate dehydrogenase [NAD(+)] to synthesize sn-glycerol 3-phosphate. Second, the mitochondrial outer membrane enzyme glycerol-3-phosphate acyltransferase esterifies an acyl-group to the sn-1 position of sn-glycerol 3-phosphate to form 1-acyl-sn-glycerol 3-phosphate (lysophosphatidic acid or LPA). Third, the enzyme 1-acyl-sn-glycerol-3-phosphate acyltransferase converts LPA into phosphatidic acid (PA or 1,2-diacyl-sn-glycerol 3-phosphate) by esterifying an acyl-group to the sn-2 position of the glycerol backbone. PA is then transferred to the inner mitochondrial membrane to continue cardiolipin synthesis. Fourth, magnesium-dependent phosphatidate cytidylyltransferase catalyzes the conversion of PA into CDP-diacylglycerol. Fifth, CDP-diacylglycerol--glycerol-3-phosphate 3-phosphatidyltransferase synthesizes phosphatidylglycerophosphate (PGP). Sixth, phosphatidylglycerophosphatase and protein-tyrosine phosphatase dephosphorylates PGP to form phosphatidylglycerol (PG). Last, cardiolipin synthase catalyzes the synthesis of cardiolipin by transferring a phosphatidyl group from a second CDP-diacylglycerol to PG. It requires a divalent metal cation cofactor.

Steps:
1. NADH + Dihydroxyacetone phosphate + Hydrogen Ion => NAD + Glycerol 3-phosphate; enzyme: Glycerol-3-phosphate dehydrogenase [NAD(+)], cytoplasmic (Gpdh)
2. Eicosanoyl-CoA + Glycerol 3-phosphate => Coenzyme A + LPA(20:0/0:0); enzyme: BcDNA.GH07066 (mino)
3. LPA(20:0/0:0) + Docosanoyl-CoA => Coenzyme A + PA(20:0/22:0); enzyme: 1-acyl-sn-glycerol-3-phosphate acyltransferase (Agpat1)
4. Transport: PA(20:0/22:0) [Mitochondrial Outer Membrane] => PA(20:0/22:0) [Mitochondrial Inner Membrane]
5. Cytidine triphosphate + PA(20:0/22:0) => CDP-DG(20:0/22:0) + Pyrophosphate; enzyme: Phosphatidate cytidylyltransferase (CdsA-RA); EC 2.7.7.41
6. CDP-DG(20:0/22:0) + Glycerol 3-phosphate => Cytidine monophosphate + PGP(20:0/22:0); enzyme: CDP-diacylglycerol--glycerol-3-phosphate 3-phosphatidyltransferase (PL D); EC 2.7.8.5
7. Water + PGP(20:0/22:0) => PG(20:0/22:0) + Phosphate; enzyme: Phosphatidylglycerophosphatase and protein-tyrosine phosphatase 1 (PTPMT1)
8. PG(20:0/22:0) + CDP-DG(22:0/22:0) => Cytidine monophosphate + CL(20:0/22:0/22:0/22:0); enzyme: Probable cardiolipin synthase (CMP-forming) (CLS)

Linked pathways:
Glycolysis via Dihydroxyacetone phosphate

Proteins:
Phosphatidate cytidylyltransferase (CdsA-RA, B6IDT4); BcDNA.GH07066 (mino, Q9Y137); 1-acyl-sn-glycerol-3-phosphate acyltransferase (Agpat1, Q9VYJ4); Glycerol-3-phosphate dehydrogenase [NAD(+)], cytoplasmic (Gpdh, Q9VML0); CDP-diacylglycerol--glycerol-3-phosphate 3-phosphatidyltransferase (PL D, Q9VE36); Phosphatidylglycerophosphatase and protein-tyrosine phosphatase 1 (PTPMT1, Q9VCI6); Probable cardiolipin synthase (CMP-forming) (CLS, Q9VBN4)

Metabolites:
CDP-DG(20:0/22:0); CDP-DG(22:0/22:0); CL(20:0/22:0/22:0/22:0); Coenzyme A; Cytidine monophosphate; Cytidine triphosphate; Dihydroxyacetone phosphate; Docosanoyl-CoA; Eicosanoyl-CoA; Glycerol 3-phosphate; Hydrogen Ion; LPA(20:0/0:0); NAD; NADH; PA(20:0/22:0); PG(20:0/22:0); PGP(20:0/22:0); Phosphate; Pyrophosphate; Water